A KEGG organism pathway
Organism: Burkholderia cenocepacia DWS 37E-2 (Prokaryotes > Bacteria > Betaproteobacteria > Burkholderia)
Genes are placed on KEGG's reference pathway by orthology. The organism may not use every step.
Only part of this genome's gene assignments is listed here.

Reactions
3-Oxo-OPC8-CoA => OPC6-CoA. OPC6-CoA + Acetyl-CoA <=> CoA + 3-Oxo-OPC8-CoA (R07891, EC 2.3.1.16). Catalysed by acetyl-CoA acyltransferase: DM40_2504, DM40_336.
3-Oxo-OPC6-CoA => OPC4-CoA. OPC4-CoA + Acetyl-CoA <=> CoA + 3-Oxo-OPC6-CoA (R07895, EC 2.3.1.16). Catalysed by acetyl-CoA acyltransferase: DM40_2504, DM40_336.
3-Oxo-OPC4-CoA => (+)-7-Isojasmonic acid CoA. (+)-7-Isojasmonic acid CoA + Acetyl-CoA <=> CoA + 3-Oxo-OPC4-CoA (R07899, EC 2.3.1.16). Catalysed by acetyl-CoA acyltransferase: DM40_2504, DM40_336.

The pathway described above: alpha-Linolenic acid metabolism - Burkholderia cenocepacia DWS 37E-2
KEGG pathway bcew00592
Class: Metabolism > Lipid metabolism
